One subsystem of EMBL GEMs Lactobacillus florum DSM 22689 JCM 16035, a genome-scale metabolic model of Lactobacillus florum DSM 22689 JCM 16035: 10 reactions and 3 genes.
The model file names no subsystems; reactions are grouped by the subsystem or pathway that their identifiers have in BiGG, VMH, KEGG or MetaCyc, so a group may be only a fragment of its pathway.

1. 3  nucleotidase  3  AMP, EC 3.1.3.6
   H2O + 3'-AMP → Adenosine + Phosphate  (cytosol)
   Genes: WP_009166323.1

2. 3  nucleotidase  3  UMP, EC 3.1.3.6
   H2O + 3'-UMP → Phosphate + Uridine  (cytosol)
   Genes: WP_009166323.1

3. 3  nucleotidase  3  cMP, EC 3.1.3.6
   H2O + 3'-cmp → Cytidine + Phosphate  (cytosol)
   Genes: WP_009166323.1

4. 3  nucleotidase  guanosine 3  phosphate, EC 3.1.3.6
   H2O + 3'-GMP → Guanosine + Phosphate  (cytosol)
   Genes: WP_009166323.1

5. Deoxycytidine kinase, EC 2.7.1.145, 2.7.1.213, 2.7.1.74
   ATP + Deoxycytidine → ADP + DCMP + H+  (cytosol)
   Genes: WP_009167264.1

6. NAD kinase  GTP, EC 2.7.1.23
   GTP + Nicotinamide adenine dinucleotide → GDP + H+ + Nicotinamide adenine dinucleotide phosphate  (cytosol)
   Genes: WP_056961599.1

7. NAD kinase  dATP, EC 2.7.1.23
   DATP + Nicotinamide adenine dinucleotide → DADP + H+ + Nicotinamide adenine dinucleotide phosphate  (cytosol)
   Genes: WP_056961599.1

8. NAD kinase  dGTP, EC 2.7.1.23
   DGTP + Nicotinamide adenine dinucleotide → DGDP + H+ + Nicotinamide adenine dinucleotide phosphate  (cytosol)
   Genes: WP_056961599.1

9. NAD kinase  dCTP, EC 2.7.1.23
   DCTP + Nicotinamide adenine dinucleotide → DCDP + H+ + Nicotinamide adenine dinucleotide phosphate  (cytosol)
   Genes: WP_056961599.1

10. NAD kinase  dTTP, EC 2.7.1.23
   DTTP + Nicotinamide adenine dinucleotide → DTDP + H+ + Nicotinamide adenine dinucleotide phosphate  (cytosol)
   Genes: WP_056961599.1

Subsystem: Nucleotides and nucleic acids